One subsystem of workspace (SysBioChalmers/LiverCellMetabolismSimulation), a genome-scale metabolic model of Homo sapiens: 19 reactions and 30 genes.

1. HMR_7128, EC 2.7.7.4
   ATP + selenate => adenylylselenate + PPi  (cytosol)
   Genes: PAPSS1 or PAPSS2

2. HMR_7129, EC 2.7.1.25
   adenylylselenate + ATP => 3-phosphoadenylylselenate + ADP  (cytosol)
   Genes: PAPSS1 or PAPSS2

3. HMR_7130
   3-phosphoadenylylselenate + NADPH => H+ + NADP+ + PAP + selenite  (cytosol)

4. HMR_7131, EC 1.8.1.9
   5 H+ + 3 NADPH + selenite <=> 3 H2O + 3 NADP+ + selenide  (cytosol)
   Genes: TXNRD2 or TXNRD3 or TXNRD1

5. HMR_7132, EC 2.7.9.3
   ATP + H2O + selenide => AMP + Pi + selenophosphate  (cytosol)
   Genes: SEPHS1 or SEPHS2

6. HMR_7133, EC 4.4.1.16
   alanine + pyridoxal-phosphate + selenide <=> pyridoxine-phosphate + selenocysteine  (cytosol)
   Genes: SCLY

7. HMR_7134, EC 4.4.1.1
   H2O + selenocystathionine <=> 2-oxobutyrate + NH3 + selenocysteine  (cytosol)
   Genes: CTH

8. HMR_7137, EC 4.4.1.1
   H2O + selenomethionine <=> 2-oxobutyrate + methaneselenol + NH3  (cytosol)
   Genes: CTH

9. HMR_7140, EC 2.1.1.9
   SAH + se-methyl-L-selenocysteine <=> SAM + selenocysteine  (cytosol)

10. HMR_7135, EC 4.2.1.22
   H2O + selenocystathionine => selenohomocysteine + serine  (cytosol)
   Genes: CBS

11. HMR_7136, EC 3.3.1.1
   H2O + se-adenosyl-L-selenohomocysteine <=> adenosine + selenohomocysteine  (cytosol)
   Genes: AHCY or AHCYL2 or AHCYL1

12. HMR_7138, EC 1.14.13.8
   H+ + NADPH + O2 + selenomethionine => H2O + NADP+ + selenomethionine-se-oxide  (cytosol)
   Genes: FMO3 or FMO1 or FMO4 or FMO2 or ENSG00000117507 or FMO5

13. HMR_7139, EC 2.5.1.6
   ATP + H+ + H2O + selenomethionine <=> Pi + PPi + se-adenosylselenomethionine  (cytosol)
   Genes: MAT2B or MAT1A or MAT2A

14. HMR_7141, EC 4.4.1.16
   H2O + se-methyl-L-selenocysteine => methaneselenol + NH3 + pyruvate  (cytosol)
   Genes: SCLY

15. HMR_7620, EC 6.1.1.10
   ATP + selenomethionine + tRNA(met) => AMP + PPi + selenomethionyl-tRNA(met)  (cytosol)
   Genes: MARS1 or MARS2

16. HMR_7647, EC 1.4.3.3
   D-alanine + H2O + O2 => H2O2 + NH3 + pyruvate  (compartment p)
   Genes: DAO

17. HMR_8640, EC 2.1.1.37
   DNA + se-adenosylselenomethionine => DNA-5-methylcytosine + H+ + se-adenosyl-L-selenohomocysteine  (nucleus)
   Genes: DNMT3B or TRDMT1 or DNMT3A or DNMT1 or DNMT3L

18. HMR_8689, EC 1.4.3.3
   D-arginine + H2O + O2 => 5-guanidino-2-oxopentanoate + H2O2 + NH3  (compartment p)
   Genes: DAO

19. HMR_8690, EC 1.4.3.3
   D-ornithine + H2O + O2 => 5-amino-2-oxopentanoic acid + H2O2 + NH3  (compartment p)
   Genes: DAO

Genes: PAPSS1, PAPSS2, TXNRD2, TXNRD3, TXNRD1, SEPHS1, SEPHS2, SCLY, CTH, CBS, AHCY, AHCYL2, AHCYL1, FMO3, FMO1, FMO4, FMO2, ENSG00000117507, FMO5, MAT2B, MAT1A, MAT2A, MARS1, MARS2, DAO, DNMT3B, TRDMT1, DNMT3A, DNMT1, DNMT3L

Subsystem: Other amino acid